Path2Models BMID000000141702: Thiamine metabolism
Organism: Neisseria gonorrhoeae (strain ATCC 700825 / FA 1090)
11 reactions and 11 genes.
The model assigns no subsystems; reactions are grouped by the KEGG pathway of their KEGG reaction, so a group may be only a fragment of its pathway. Arrows are two-way because the pipeline did not curate directions.

1. glycine oxidase (MNXR17317_i), EC 1.4.3.19
   2-iminoacetate <=> glycine  (intracellular)
   Genes: NGO2008

2. L-cysteine:[ThiI] sulfurtransferase (MNXR48815_i), EC 2.8.1.7
   L-cysteine zwitterion + [Enzyme]-cysteine <=> L-alanine zwitterion + [Enzyme]-S-sulfanylcysteine  (intracellular)
   Genes: NGO0636

3. ATP:4-amino-2-methyl-5-phosphomethylpyrimidine phosphotransferase (MNXR55840_i), EC 2.7.4.7
   2-Methyl-4-amino-5-hydroxymethylpyrimidine diphosphate + ADP <=> ATP + 4-amino-2-methyl-5-phosphonatomethylpyrimidine(2-)  (intracellular)
   Genes: NGO1160 or MetaCyc_GI2G_1073_MONOMER

4. ATP:4-amino-5-hydroxymethyl-2-methylpyrimidine 5-phosphotransferase (MNXR2985_i), EC 2.7.1.49
   H(+) + ADP + 4-amino-2-methyl-5-phosphonatomethylpyrimidine(2-) <=> ATP + 4-amino-5-hydroxymethyl-2-methylpyrimidine  (intracellular)
   Genes: NGO1160 or MetaCyc_GI2G_1073_MONOMER

5. R03472 (MNXR15334_i)
   4-amino-5-hydroxymethyl-2-methylpyrimidine <=> 5-amino-1-(5-phosphonato-D-ribosyl)imidazol-3-ium  (intracellular)
   Genes: NGO2041

6. 2-methyl-4-amino-5-hydroxymethylpyrimidine-diphosphate:4-methyl-5-(2-phosphoethyl)-thiazole 2-methyl-4-aminopyridine-5-methenyltransferase (MNXR55960_i), EC 2.5.1.3
   H(+) + 2-Methyl-4-amino-5-hydroxymethylpyrimidine diphosphate + 4-methyl-5-(2-phosphonatooxyethyl)thiazole(2-) <=> diphosphate(3-) + thiamine(1+) monophosphate(2-)  (intracellular)
   Genes: NGO2007 or MetaCyc_GI2G_1908_MONOMER

7. ATP:thiamin-phosphate phosphotransferase (MNXR55959_i), EC 2.7.4.16
   ATP + thiamine(1+) monophosphate(2-) <=> ADP + Thiamine diphosphate  (intracellular)
   Genes: NGO1575 or MetaCyc_GI2G_1472_MONOMER

8. Thiamin diphosphate phosphohydrolase (MNXR55934_i), EC 3.6.1.15
   H2O + Thiamine diphosphate <=> H(+) + thiamine(1+) monophosphate(2-) + phosphate  (intracellular)
   Genes: NGO1575

9. 1-Deoxy-D-xylulose-5-phosphate pyruvate-lyase (carboxylating) (MNXR1819_i), EC 2.2.1.7
   H(+) + pyruvate + D-glyceraldehyde 3-phosphate <=> CO(2) + 1-deoxy-D-xylulose 5-phosphate(2-)  (intracellular)
   Genes: NGO0036 or MetaCyc_GI2G_33_MONOMER

10. ATP:4-methyl-5-(2-hydroxyethyl)-thiazole 2-phosphotransferase (MNXR2946_i), EC 2.7.1.50
   H(+) + ADP + 4-methyl-5-(2-phosphonatooxyethyl)thiazole(2-) <=> ATP + 5-(2-hydroxyethyl)-4-methylthiazole  (intracellular)
   Genes: MetaCyc_GI2G_1908_MONOMER

11. 2-(2-carboxy-4-methylthiazol-5-yl)ethyl phosphate isomerase (MNXR19154_i), EC 5.3.99.10
   2-(2-carboxy-4-methylthiazol-5-yl)ethyl phosphate <=> (R,Z)- 2-(2-carboxy-4-methylthiazol-5(2H)-ylidene)ethyl phosphate  (intracellular)

Genes: NGO1575, MetaCyc_GI2G_1472_MONOMER, NGO2008, NGO0636, NGO2041, NGO1160, MetaCyc_GI2G_1073_MONOMER, NGO2007, MetaCyc_GI2G_1908_MONOMER, NGO0036, MetaCyc_GI2G_33_MONOMER